Threonine and Lysine Metabolism in Saccharomyces cerevisiae S288C
Subsystem of Results_151012_ethanol_0.25_iMM904_NADcorrected_1127_FTHFLm_YPEtoh_g_m_n_c (tlawrence3/Tasmanian-Devil), a genome-scale metabolic model of Saccharomyces cerevisiae S288C. It holds 12 reactions and 9 genes.
The model file names no subsystems; reactions are grouped by the subsystem or pathway that their identifiers have in BiGG, VMH, KEGG or MetaCyc, so a group may be only a fragment of its pathway.

1. L aminoadipate semialdehyde dehydrogenase  NADPH (R_AASAD1), EC 1.2.1.95, 1.2.1.
   L 2 Aminoadipate → L 2 Aminoadipate 6 semialdehyde  (cytosol)
   Genes: LYS2 [YBR115C] and LYS5 [YGL154C]

2. Saccharopine dehydrogenase  NADP  L glutamate forming (R_SACCD1), EC 1.5.1.10, 1.5.1.9
   L 2 Aminoadipate 6 semialdehyde + L_Glutamate ⇌ L_Saccharopine  (cytosol)
   Genes: LYS9 [YNR050C]

3. Saccharopine dehydrogenase  NAD  L lysine forming (R_SACCD2), EC 1.5.1.7
   L_Saccharopine ⇌ 2_Oxoglutarate + L_Lysine  (cytosol)
   Genes: LYS1 [YIR034C]

4. L aminoadipate semialdehyde dehydrogenase  NADH (R_AASAD2), EC 1.2.1.31
   L 2 Aminoadipate → L 2 Aminoadipate 6 semialdehyde  (cytosol)
   Genes: LYS2 [YBR115C] and LYS5 [YGL154C]

5. Homoserine kinase (R_HSK), EC 2.7.1.39
   L_Homoserine → O Phospho L homoserine  (cytosol)
   Genes: THR1 [YHR025W]

6. Threonine synthase (R_THRS), EC 4.2.3.1
   O Phospho L homoserine → L_Threonine  (cytosol)
   Genes: THR4 [YCR053W]

7. 2 methylcitrate dehydratase  mitochondrial (R_MCITDm)
   2 Hydroxybutane 1 2 4 tricarboxylate ⇌ But 1 ene 1 2 4 tricarboxylate  (mitochondrion)

8. Homoacontinate hydratase  mitochondrial (R_HACNHm), EC 4.2.1.114, 4.2.1.36
   But 1 ene 1 2 4 tricarboxylate ⇌ Homoisocitrate  (mitochondrion)
   Genes: LYS4 [YDR234W]

9. Homoisocitrate dehydrogenase (R_HICITDm), EC 1.1.1.155, 1.1.1.286, 1.1.1.87
   Homoisocitrate ⇌ Oxaloglutarate  (mitochondrion)
   Genes: LYS12 [YIL094C]

10. Non enzymatic reaction (R_OXAGm), EC 1.1.1.286, 1.1.1.87
   Oxaloglutarate ⇌ 2_Oxoadipate + CO2  (mitochondrion)

11. L threonine deaminase  mitochondrial (R_THRD_Lm), EC 4.3.1.19
   L_Threonine → 2_Oxobutanoate  (mitochondrion)
   Genes: ILV1 [YER086W]

12. 2 Oxobutanoate dehydrogenase (R_OBDHm)
   2_Oxobutanoate + Coenzyme_A → CO2 + Propanoyl_CoA  (mitochondrion)